Path2Models BMID000000141794: Ascorbate and aldarate metabolism
Organism: Halanaerobium sp. (strain sapolanicus)
1 reaction and 3 genes.
The model assigns no subsystems; reactions are grouped by the KEGG pathway of their KEGG reaction, so a group may be only a fragment of its pathway. Arrows are two-way because the pipeline did not curate directions.

1. UDP-glucose:NAD+ 6-oxidoreductase, EC 1.1.1.22
   H2O + UDP-D-glucose(2-) + 2 NAD(+) ⇌ 3 H(+) + 2 NADH(2-) + UDP-alpha-D-glucuronate(3-)  (intracellular)
   Genes: Halsa_2338 or MetaCyc_GHYV_67_MONOMER or MetaCyc_GHYV_2405_MONOMER
   KEGG R00286